De Novo Triacylglycerol Biosynthesis TG(10:0/21:0/i-12:0) (SMP0101415, PW102455)

Organism: Mus musculus
Category: Metabolic

Summary:
A triglyceride (TG, triacylglycerol, TAG, or triacylglyceride) is an ester derived from glycerol and three fatty acids. Triglycerides are the main constituents of body fat in humans and other animals, as well as vegetable fat. They are also present in the blood to enable the bidirectional transference of adipose fat and blood glucose from the liver, and are a major component of human skin oils (Wikipedia). De novo biosynthesis of triglycerides is also known as the phosphatidic acid pathway, and it is mainly associated with the liver and adipose tissue. All membrane-localized enzymes are coloured dark green in the image. First, dihydroxyacetone phosphate (or glycerone phosphate) from glycolysis is used by the cytosolic enzyme glycerol-3-phosphate dehydrogenase [NAD(+)] to synthesize sn-glycerol 3-phosphate. Second, the mitochondrial outer membrane enzyme glycerol-3-phosphate acyltransferase esterifies an acyl-group to the sn-1 position of sn-glycerol 3-phosphate to form 1-acyl-sn-glycerol 3-phosphate (lysophosphatidic acid or LPA). The next three steps are localized to the endoplasmic reticulum membrane. The enzyme 1-acyl-sn-glycerol-3-phosphate acyltransferase converts LPA into phosphatidic acid (1,2-diacyl-sn-glycerol 3-phosphate) by esterifying an acyl-group to the sn-2 position of the glycerol backbone. Next, magnesium-dependent phosphatidate phosphatase catalyzes the conversion of phosphatidic acid into diacylglycerol. Last, the enzyme diacylglycerol O-acyltransferase synthesizes triacylglycerol from diacylglycerol and a fatty acyl-CoA.

Reactions:
1. NADH + Dihydroxyacetone phosphate + Hydrogen Ion => NAD + Glycerol 3-phosphate; catalysed by Glycerol-3-phosphate dehydrogenase [NAD(+)], cytoplasmic (Gpd1)
2. Decanoyl-CoA + Glycerol 3-phosphate => Coenzyme A + LPA(10:0/0:0); catalysed by Glycerol-3-phosphate acyltransferase 1, mitochondrial (Gpam)
3. Transport: LPA(10:0/0:0) [Mitochondrial Outer Membrane] => LPA(10:0/0:0) [Endoplasmic Reticulum Membrane]
4. Heneicosanoyl-CoA + LPA(10:0/0:0) => Coenzyme A + PA(10:0/21:0); catalysed by 1-acyl-sn-glycerol-3-phosphate acyltransferase beta (Agpat2)
5. Water + PA(10:0/21:0) => DG(10:0/21:0/0:0) + Phosphate; catalysed by Phosphatidate phosphatase LPIN1 (Lpin1)
6. DG(10:0/21:0/0:0) + Isododecanoyl-CoA => Coenzyme A + TG(10:0/21:0/i-12:0); catalysed by Diacylglycerol O-acyltransferase 1 (Dgat1)

Linked pathways:
Glycolysis via Dihydroxyacetone phosphate

Proteins:
Diacylglycerol O-acyltransferase 1 (Dgat1, Q9Z2A7); Glycerol-3-phosphate acyltransferase 1, mitochondrial (Gpam, Q61586); Phosphatidate phosphatase LPIN1 (Lpin1, Q91ZP3); 1-acyl-sn-glycerol-3-phosphate acyltransferase beta (Agpat2, Q8K3K7); Glycerol-3-phosphate dehydrogenase [NAD(+)], cytoplasmic (Gpd1, P13707)

Metabolites:
Coenzyme A; DG(10:0/21:0/0:0); Decanoyl-CoA; Dihydroxyacetone phosphate; Glycerol 3-phosphate; Heneicosanoyl-CoA; Hydrogen Ion; Isododecanoyl-CoA; LPA(10:0/0:0); NAD; NADH; PA(10:0/21:0); Phosphate; TG(10:0/21:0/i-12:0); Water